output_pathwaytools_sf301 (PaulineGHG/aucomana): incomplete reductive TCA cycle
Organism: an organism or community that the file does not name
4 reactions and 11 genes.

1. fumarase B, fumarate hydratase Class I (FUMHYDR-RXN)
   (S)-malate <=> H2O + fumarate  (cytosol)
   Genes: (SF1635) or (SF1634) or (SF4101)

2. fumarate reductase, anaerobic (R601-RXN)
   a menaquinol + fumarate <=> a menaquinone + succinate  (cytosol)
   Genes: (SF4310) or (SF4312) or (SF4311) or (SF4309)

3. succinyl-CoA synthetase (SUCCCOASYN-RXN)
   succinate + coenzyme A + ATP <=> succinyl-CoA + ADP + phosphate  (cytosol)
   Genes: (SF0568) or (SF0569)

4. malate dehydrogenase (MALATE-DEH-RXN)
   (S)-malate + NAD+ <=> oxaloacetate + NADH + H+  (cytosol)
   Genes: (SF3276) or (SF1746)